Lactobacillus acidipiscis strain DSM 15353 (Tjmoutinho/Lactobacillus): Fatty Acid Degradation
Organism: Ligilactobacillus acidipiscis
3 reactions and 4 genes.
The model file names no subsystems; reactions are grouped by the subsystem or pathway that their identifiers have in BiGG, VMH, KEGG or MetaCyc, so a group may be only a fragment of its pathway.

1. Acetyl-CoA:acetyl-CoA C-acetyltransferase (rxn00178_c), EC 2.3.1.9
   2 Acetyl-CoA <=> CoA + Acetoacetyl-CoA  (cytosol)
   Genes: 89059_._3_._peg_._2212 or 89059_._3_._peg_._2212

2. primary_alcohol:NAD+ oxidoreductase (rxn05871_c), EC 1.1.1.1, 1.1.1.71
   NAD + 1-Alcohol <=> NADH + H+ + RCHO  (cytosol)
   Genes: 89059_._3_._peg_._1606 or 89059_._3_._peg_._2402

3. (S)-3-Hydroxybutanoyl-CoA hydro-lyase (rxn02167_c), EC 4.2.1.-, 4.2.1.17, 4.2.1.55
   (S)-3-Hydroxybutyryl-CoA <=> H2O + Crotonyl-CoA  (cytosol)
   Genes: 89059_._3_._peg_._2209